Carotenoid biosynthesis in Mycobacterium avium (strain 104)
Subsystem of Path2Models BMID000000140977, a genome-scale metabolic model of Mycobacterium avium (strain 104). It holds 11 reactions and 5 genes.
The model assigns no subsystems; reactions are grouped by the KEGG pathway of their KEGG reaction, so a group may be only a fragment of its pathway. Arrows are two-way because the pipeline did not curate directions.

reaction | equation | compartment | EC | gene rule | PMID
MNXR17618_i: R07858 | Isorenieratene <=> beta-Isorenieratene | intracellular | - | MAV_3890 | -
MNXR17617_i: R07857 | all-trans-beta-carotene <=> beta-Isorenieratene | intracellular | - | MAV_3890 | -
MNXR17379_i: R07541 | gamma-carotene <=> Chlorobactene | intracellular | - | MAV_3890 | -
MNXR57020_i: Geranylgeranyl-diphosphate:geranylgeranyl-diphosphate geranylgeranyltransferase | 2 Geranylgeranyl diphosphate <=> diphosphate(3-) + (1R,2R,3R)-prephytoene diphosphate | intracellular | 2.5.1.32, 2.5.1.99 | MAV_3886 | -
MNXR15602_i: prephytoene diphosphate:geranylgeranyl-diphosphate geranylgeranyltransferase | diphosphate(3-) + 15-cis-phytoene <=> (1R,2R,3R)-prephytoene diphosphate | intracellular | 2.5.1.32 | MAV_3886 or MetaCyc_GH3Y_3886_MONOMER | -
MNXR8603_i: prephytoene diphosphate:geranylgeranyl-diphosphate geranylgeranyltransferase | diphosphate(3-) + all-trans-phytoene <=> (1R,2R,3R)-prephytoene diphosphate | intracellular | 2.5.1.32, 2.5.1.99 | MAV_3886 or MetaCyc_GH3Y_3886_MONOMER | -
MNXR61213_i: 15-cis-phytoene:acceptor oxidoreductase | 15-cis-phytoene + an oxidized electron acceptor <=> all-trans-phytofluene + AH2 | intracellular | 1.3.99.-, 1.3.99.28, 1.3.99.29, 1.3.99.30, 1.3.99.31 | MAV_3885 | -
MNXR59715_i: 15-cis-phytoene:acceptor oxidoreductase | all-trans-zeta-carotene + AH2 <=> all-trans-phytofluene + an oxidized electron acceptor | intracellular | 1.3.5.5, 1.3.99.-, 1.3.99.28, 1.3.99.29, 1.3.99.30, 1.3.99.31 | MAV_3885 | -
MNXR59719_i: Neurosporene, hydrogen-donor:oxygen oxidoreductase | 2 H2O + lycopene + an oxidized electron acceptor <=> AH2 + dioxygen + neurosporene | intracellular | 1.3.5.6, 1.3.99.26, 1.3.99.30, 1.3.99.31 | MAV_3885 | -
MNXR59717_i: zeta-Carotene, hydrogen-donor:oxygen oxidoreductase | 2 H2O + an oxidized electron acceptor + neurosporene <=> all-trans-zeta-carotene + AH2 + dioxygen | intracellular | 1.3.5.6, 1.3.99.26, 1.3.99.28, 1.3.99.30, 1.3.99.31 | MAV_3885 | -
MNXR9561_i: torulene:oxygen 4',5'-oxidoreductase (bond-cleaving) | dioxygen + torulene <=> 3-methylbut-2-enal + 4'-apo-beta-carotenal | intracellular | 1.13.11.59 | MetaCyc_GH3Y_560_MONOMER | -